A KEGG organism pathway
Organism: Halomonas sp. GFAJ-1 (Prokaryotes > Bacteria > other Gammaproteobacteria > Halomonas)
Genes are placed on KEGG's reference pathway by orthology. The organism may not use every step.

Reaction sequence 1:
(1) L-Leucine <=> 4-Methyl-2-oxopentanoate. L-Leucine + 2-Oxoglutarate <=> 4-Methyl-2-oxopentanoate + L-Glutamate (R01090, EC 2.6.1.42). Catalysed by branched-chain amino acid aminotransferase: BB497_00890.
(2) 4-Methyl-2-oxopentanoate + Enzyme N6-(lipoyl)lysine => [Dihydrolipoyllysine-residue (2-methylpropanoyl)transferase] S-(3-methylbutanoyl)dihydrolipoyllysine. 4-Methyl-2-oxopentanoate + Thiamin diphosphate <=> 3-Methyl-1-hydroxybutyl-ThPP + CO2 (R07601, EC 1.2.4.4). Catalysed by 2-oxoisovalerate dehydrogenase E1 component subunit alpha: BB497_13035; 2-oxoisovalerate dehydrogenase E1 component subunit beta: BB497_13030. Then: 3-Methyl-1-hydroxybutyl-ThPP + Enzyme N6-(lipoyl)lysine <=> [Dihydrolipoyllysine-residue (2-methylpropanoyl)transferase] S-(3-methylbutanoyl)dihydrolipoyllysine + Thiamin diphosphate (R07602, EC 1.2.4.4). Catalysed by 2-oxoisovalerate dehydrogenase E1 component subunit alpha: BB497_13035; 2-oxoisovalerate dehydrogenase E1 component subunit beta: BB497_13030.
(3) [Dihydrolipoyllysine-residue (2-methylpropanoyl)transferase] S-(3-methylbutanoyl)dihydrolipoyllysine => 3-Methylbutanoyl-CoA + Enzyme N6-(dihydrolipoyl)lysine. 3-Methylbutanoyl-CoA + Enzyme N6-(dihydrolipoyl)lysine <=> CoA + [Dihydrolipoyllysine-residue (2-methylpropanoyl)transferase] S-(3-methylbutanoyl)dihydrolipoyllysine (R04097, EC 2.3.1.168). Catalysed by 2-oxoisovalerate dehydrogenase E2 component (dihydrolipoyl transacylase): BB497_13025.
(4) Enzyme N6-(dihydrolipoyl)lysine => Enzyme N6-(lipoyl)lysine. Enzyme N6-(dihydrolipoyl)lysine + NAD+ <=> Enzyme N6-(lipoyl)lysine + NADH + H+ (R07618, EC 1.8.1.4). Catalysed by dihydrolipoyl dehydrogenase: BB497_05110, BB497_08485.
(5) From the product of step 3: 3-Methylbutanoyl-CoA => 3-Methylcrotonyl-CoA. 3-Methylbutanoyl-CoA + FAD <=> 3-Methylcrotonyl-CoA + FADH2 (R04095, EC 1.3.8.4). Catalysed by isovaleryl-CoA dehydrogenase: BB497_11175.
(6) 3-Methylcrotonyl-CoA => 3-Methylglutaconyl-CoA. ATP + 3-Methylcrotonyl-CoA + HCO3- <=> ADP + Orthophosphate + 3-Methylglutaconyl-CoA (R04138, EC 6.4.1.4). Catalysed by 3-methylcrotonyl-CoA carboxylase alpha subunit: BB497_11160; 3-methylcrotonyl-CoA carboxylase beta subunit: BB497_11170.
(7) 3-Methylglutaconyl-CoA <=> (S)-3-Hydroxy-3-methylglutaryl-CoA. (S)-3-Hydroxy-3-methylglutaryl-CoA <=> 3-Methylglutaconyl-CoA + H2O (R02085, EC 4.2.1.18). Catalysed by methylglutaconyl-CoA hydratase: BB497_11165.
(8) (S)-3-Hydroxy-3-methylglutaryl-CoA => Acetoacetate. (S)-3-Hydroxy-3-methylglutaryl-CoA <=> Acetyl-CoA + Acetoacetate (R01360, EC 4.1.3.4). Catalysed by hydroxymethylglutaryl-CoA lyase: BB497_11155.

Further reactions:
3-Methyl-2-oxobutanoic acid + Thiamin diphosphate => 2-Methyl-1-hydroxypropyl-ThPP. 3-Methyl-2-oxobutanoic acid + Thiamin diphosphate <=> 2-Methyl-1-hydroxypropyl-ThPP + CO2 (R07599, EC 1.2.4.4). Catalysed by 2-oxoisovalerate dehydrogenase E1 component subunit alpha: BB497_13035; 2-oxoisovalerate dehydrogenase E1 component subunit beta: BB497_13030.
2-Methyl-1-hydroxypropyl-ThPP + Enzyme N6-(lipoyl)lysine <=> [Dihydrolipoyllysine-residue (2-methylpropanoyl)transferase] S-(2-methylpropanoyl)dihydrolipoyllysine + Thiamin diphosphate (R07600, EC 1.2.4.4). Catalysed by 2-oxoisovalerate dehydrogenase E1 component subunit alpha: BB497_13035; 2-oxoisovalerate dehydrogenase E1 component subunit beta: BB497_13030.
(S)-3-Methyl-2-oxopentanoic acid + Thiamin diphosphate => 2-Methyl-1-hydroxybutyl-ThPP. (S)-3-Methyl-2-oxopentanoic acid + Thiamin diphosphate <=> 2-Methyl-1-hydroxybutyl-ThPP + CO2 (R07603, EC 1.2.4.4). Catalysed by 2-oxoisovalerate dehydrogenase E1 component subunit alpha: BB497_13035; 2-oxoisovalerate dehydrogenase E1 component subunit beta: BB497_13030.
Enzyme N6-(lipoyl)lysine + 2-Methyl-1-hydroxybutyl-ThPP => [Dihydrolipoyllysine-residue (2-methylpropanoyl)transferase] S-(2-methylbutanoyl)dihydrolipoyllysine + Thiamin diphosphate. 2-Methyl-1-hydroxybutyl-ThPP + Enzyme N6-(lipoyl)lysine <=> [Dihydrolipoyllysine-residue (2-methylpropanoyl)transferase] S-(2-methylbutanoyl)dihydrolipoyllysine + Thiamin diphosphate (R07604, EC 1.2.4.4). Catalysed by 2-oxoisovalerate dehydrogenase E1 component subunit alpha: BB497_13035; 2-oxoisovalerate dehydrogenase E1 component subunit beta: BB497_13030.
[Dihydrolipoyllysine-residue (2-methylpropanoyl)transferase] S-(2-methylbutanoyl)dihydrolipoyllysine => (S)-2-Methylbutanoyl-CoA + Enzyme N6-(dihydrolipoyl)lysine. (S)-2-Methylbutanoyl-CoA + Enzyme N6-(dihydrolipoyl)lysine <=> CoA + [Dihydrolipoyllysine-residue (2-methylpropanoyl)transferase] S-(2-methylbutanoyl)dihydrolipoyllysine (R03174, EC 2.3.1.168). Catalysed by 2-oxoisovalerate dehydrogenase E2 component (dihydrolipoyl transacylase): BB497_13025.
2-Methylbut-2-enoyl-CoA => (2S,3S)-3-Hydroxy-2-methylbutanoyl-CoA. (2S,3S)-3-Hydroxy-2-methylbutanoyl-CoA <=> 2-Methylbut-2-enoyl-CoA + H2O (R04204, EC 4.2.1.17). Catalysed by enoyl-CoA hydratase: BB497_05325; 3-hydroxyacyl-CoA dehydrogenase / enoyl-CoA hydratase / 3-hydroxybutyryl-CoA epimerase / enoyl-CoA isomerase: BB497_14595.
(2S,3S)-3-Hydroxy-2-methylbutanoyl-CoA <=> 2-Methylacetoacetyl-CoA. (2S,3S)-3-Hydroxy-2-methylbutanoyl-CoA + NAD+ <=> 2-Methylacetoacetyl-CoA + NADH + H+ (R04203, EC 1.1.1.35). Catalysed by 3-hydroxyacyl-CoA dehydrogenase / enoyl-CoA hydratase / 3-hydroxybutyryl-CoA epimerase / enoyl-CoA isomerase: BB497_14595.
2-Methylacetoacetyl-CoA => Propanoyl-CoA + Acetyl-CoA. Propanoyl-CoA + Acetyl-CoA <=> CoA + 2-Methylacetoacetyl-CoA (R00927, EC 2.3.1.16). Catalysed by acetyl-CoA acyltransferase: fadA (BB497_14590).
Acetyl-CoA <=> Acetoacetyl-CoA. 2 Acetyl-CoA <=> CoA + Acetoacetyl-CoA (R00238, EC 2.3.1.16, 2.3.1.9). Catalysed by acetyl-CoA C-acetyltransferase: BB497_06125, BB497_14635, BB497_14735; acetyl-CoA acyltransferase: fadA.
[Dihydrolipoyllysine-residue (2-methylpropanoyl)transferase] S-(2-methylpropanoyl)dihydrolipoyllysine => 2-Methylpropanoyl-CoA + Enzyme N6-(dihydrolipoyl)lysine. 2-Methylpropanoyl-CoA + Enzyme N6-(dihydrolipoyl)lysine <=> CoA + [Dihydrolipoyllysine-residue (2-methylpropanoyl)transferase] S-(2-methylpropanoyl)dihydrolipoyllysine (R02662, EC 2.3.1.168). Catalysed by 2-oxoisovalerate dehydrogenase E2 component (dihydrolipoyl transacylase): BB497_13025.
2-Methylprop-2-enoyl-CoA => (S)-3-Hydroxyisobutyryl-CoA. 2-Methylprop-2-enoyl-CoA + H2O <=> (S)-3-Hydroxyisobutyryl-CoA (R04224, EC 4.2.1.17). Catalysed by enoyl-CoA hydratase: BB497_05325; 3-hydroxyacyl-CoA dehydrogenase / enoyl-CoA hydratase / 3-hydroxybutyryl-CoA epimerase / enoyl-CoA isomerase: BB497_14595.
(S)-3-Hydroxyisobutyrate <=> (S)-Methylmalonate semialdehyde. (S)-3-Hydroxyisobutyrate + NAD+ <=> (S)-Methylmalonate semialdehyde + NADH + H+ (R05066, EC 1.1.1.31). Catalysed by 3-hydroxyisobutyrate dehydrogenase: BB497_11220.
3-Methylcrotonyl-CoA <=> 3-Hydroxyisovaleryl-CoA. 3-Hydroxyisovaleryl-CoA <=> 3-Methylcrotonyl-CoA + H2O (R04137, EC 4.2.1.17). Catalysed by enoyl-CoA hydratase: BB497_05325; 3-hydroxyacyl-CoA dehydrogenase / enoyl-CoA hydratase / 3-hydroxybutyryl-CoA epimerase / enoyl-CoA isomerase: BB497_14595.
Acetoacetate <=> Acetoacetyl-CoA. Succinyl-CoA + Acetoacetate <=> Succinate + Acetoacetyl-CoA (R00410, EC 2.8.3.5). Catalysed by 3-oxoacid CoA-transferase subunit A: BB497_12195; 3-oxoacid CoA-transferase subunit B: BB497_12200.
L-Valine <=> 3-Methyl-2-oxobutanoic acid. L-Valine + 2-Oxoglutarate <=> 3-Methyl-2-oxobutanoic acid + L-Glutamate (R01214, EC 2.6.1.42). Catalysed by branched-chain amino acid aminotransferase: BB497_00890.
2-Methyl-3-oxopropanoate => Propanoyl-CoA. 2-Methyl-3-oxopropanoate + CoA + NAD+ <=> Propanoyl-CoA + CO2 + NADH + H+ (R00922, EC 1.2.1.27). Catalysed by malonate-semialdehyde dehydrogenase (acetylating) / methylmalonate-semialdehyde dehydrogenase: BB497_05845, BB497_07920, BB497_15975.
L-Isoleucine <=> (S)-3-Methyl-2-oxopentanoic acid. L-Isoleucine + 2-Oxoglutarate <=> (S)-3-Methyl-2-oxopentanoic acid + L-Glutamate (R02199, EC 2.6.1.42). Catalysed by branched-chain amino acid aminotransferase: BB497_00890.
L-3-Aminoisobutanoate <=> (S)-Methylmalonate semialdehyde. L-Alanine + (S)-Methylmalonate semialdehyde <=> Pyruvate + L-3-Aminoisobutanoate (R04187, EC 2.6.1.18). Catalysed by beta-alanine--pyruvate transaminase: BB497_05840.
L-3-Aminoisobutanoate <=> (S)-Methylmalonate semialdehyde. L-3-Aminoisobutanoate + 2-Oxoglutarate <=> (S)-Methylmalonate semialdehyde + L-Glutamate (R04188, EC 2.6.1.22). Catalysed by 4-aminobutyrate aminotransferase / (S)-3-amino-2-methylpropionate transaminase / 5-aminovalerate transaminase: BB497_05750, BB497_00415.

Name of this pathway: Valine, leucine and isoleucine degradation - Halomonas sp. GFAJ-1
KEGG pathway hag00280
Class: Metabolism > Amino acid metabolism

Modules complete in this genome:
Leucine degradation, leucine => acetoacetate + acetyl-CoA (M00036)
